Cardiolipin Biosynthesis CL(11:0/18:0/i-19:0/a-25:0) (SMP0259615, PW261409)

Organism: Mus musculus
Category: Metabolite Pathway / Metabolic
Propagated by homology from PW186909

Description
Cardiolipin (CL) is an important component of the inner mitochondrial membrane where it constitutes about 20% of the total lipid composition. It is essential for the optimal function of numerous enzymes that are involved in mitochondrial energy metabolism (Wikipedia). Cardiolipin biosynthesis occurs mainly in the mitochondria, but there also exists an alternative synthesis route for CDP-diacylglycerol that takes place in the endoplasmic reticulum. This second route may supplement this pathway. All membrane-localized enzymes are coloured dark green in the image. First, dihydroxyacetone phosphate (or glycerone phosphate) from glycolysis is used by the cytosolic enzyme glycerol-3-phosphate dehydrogenase [NAD(+)] to synthesize sn-glycerol 3-phosphate. Second, the mitochondrial outer membrane enzyme glycerol-3-phosphate acyltransferase esterifies an acyl-group to the sn-1 position of sn-glycerol 3-phosphate to form 1-acyl-sn-glycerol 3-phosphate (lysophosphatidic acid or LPA). Third, the enzyme 1-acyl-sn-glycerol-3-phosphate acyltransferase converts LPA into phosphatidic acid (PA or 1,2-diacyl-sn-glycerol 3-phosphate) by esterifying an acyl-group to the sn-2 position of the glycerol backbone. PA is then transferred to the inner mitochondrial membrane to continue cardiolipin synthesis. Fourth, magnesium-dependent phosphatidate cytidylyltransferase catalyzes the conversion of PA into CDP-diacylglycerol. Fifth, CDP-diacylglycerol--glycerol-3-phosphate 3-phosphatidyltransferase synthesizes phosphatidylglycerophosphate (PGP). Sixth, phosphatidylglycerophosphatase and protein-tyrosine phosphatase dephosphorylates PGP to form phosphatidylglycerol (PG). Last, cardiolipin synthase catalyzes the synthesis of cardiolipin by transferring a phosphatidyl group from a second CDP-diacylglycerol to PG. It requires a divalent metal cation cofactor.

Reactions among these elements
1. Dihydroxyacetone phosphate + NADH => Glycerol 3-phosphate + NAD; catalyst: Glycerol-3-phosphate dehydrogenase [NAD(+)], cytoplasmic (Gpd1)

Proteins
Glycerol-3-phosphate dehydrogenase [NAD(+)], cytoplasmic (Gpd1, P13707); Glycerol-3-phosphate dehydrogenase [NAD(+)], cytoplasmic (Gpd1, Q5DTS5); 1-Acyl-sn-glycerol-3-phosphate acyltransferase epsilon (Agpat5, Q9D1E8); 1-acyl-sn-glycerol-3-phosphate acyltransferase epsilon (Agpat5, Q8CGN6); Phosphatidate cytidylyltransferase 2 (Cds2, Q99L43); Phosphatidate cytidylyltransferase 2 (Cds2, Q6NSU1); CDP-diacylglycerol--glycerol-3-phosphate 3-phosphatidyltransferase, mitochondrial (Pgs1, Q8BHF7); CDP-diacylglycerol--glycerol-3-phosphate 3-phosphatidyltransferase, mitochondrial (Pgs1, Q8R4R7); Phosphatidylglycerophosphatase and protein-tyrosine phosphatase 1 (Ptpmt1, Q66GT5); Phosphatidylglycerophosphatase and protein-tyrosine phosphatase 1 (Ptpmt1, Q9D622); Glycerol-3-phosphate acyltransferase; Cardiolipin synthase

Genes in the diagram
Gpam, Crls1

Metabolites
CDP-DG(i-19:0/a-25:0); Coenzyme A; Cytidine monophosphate; Cytidine triphosphate; Dihydroxyacetone phosphate; Glycerol 3-phosphate; Hydrogen Ion; NAD; NADH; PG(16:0/16:0); Phosphate; Pyrophosphate; Stearoyl-CoA; Undecanoyl-CoA; Water

References
PMID 3027100, PMID 3755721, PMID 3015943, PMID 1721057, PMID 16682971, PMID 16141072